1232438.0 (lanl/friendlyNets): Glycerophospholipid metabolism
Organism: Clostridiales bacterium VE202-01
3 reactions and 1 gene.
The model file names no subsystems; reactions are grouped by the subsystem or pathway that their identifiers have in BiGG, VMH, KEGG or MetaCyc, so a group may be only a fragment of its pathway.

- NADP + Glycerol-3-phosphate <-> NADPH + H+ + Glycerone-phosphate in the cytosol. sn-Glycerol-3-phosphate:NADP+ 2-oxidoreductase (EC 1.1.1.94), encoded by MCX7950798.1.
- NAD + Glycerol-3-phosphate <-> NADH + H+ + Glycerone-phosphate in the cytosol. sn-Glycerol-3-phosphate:NAD+ 2-oxidoreductase (EC 1.1.1.8, 1.1.1.94), encoded by MCX7950798.1.
- CTP + Glycerol-3-phosphate -> PPi + CDPglycerol in the cytosol. CTP:sn-glycerol-3-phosphate cytidylyltransferase (EC 2.7.7.39), no gene assigned.